Citrobacter_youngae_Metacyc (JunGeng/Microbiota-D3): pyrimidine deoxyribonucleotides dephosphorylation
Organism: Citrobacter youngae
3 reactions and 3 genes.

reaction | equation | compartment | EC | gene rule | PMID
DUTP-PYROP-RXN: dUTP diphosphatase;dUTP pyrophosphohydrolase;deoxyuridine 5'-triphosphate nucleotidohydrolase;deoxyuridine triphosphatase | dUTP + H2O -> dUMP + diphosphate + H+ | system | 3.6.1.23, 3.6.1.9 | WP_101741530.1 or WP_105242205.1 | -
DCTP-PYROPHOSPHATASE-RXN: dCTP pyrophosphohydrolase;dCTP diphosphatase | dCTP + H2O -> dCMP + diphosphate + H+ | system | 3.6.1.9, 3.6.1.12, 3.6.1.65 | WP_101741530.1 | -
RXN-14188: 5-hydroxy-CTP diphosphohydrolase | 5-hydroxy-CTP + H2O -> 5-hydroxy-CMP + diphosphate + H+ | system | - | WP_124021678.1 | -